# Mismatch repair - Nocardia farcinica NCTC11134
KEGG pathway nfr03430
Organism: Nocardia farcinica NCTC11134 (Prokaryotes > Bacteria > Actinomycetota > Nocardia)
The steps and any description are KEGG's general ones. This genome's genes are matched to them by orthology.
Only part of this genome's gene assignments is listed here.
Class: Genetic Information Processing > Replication and repair

DNA mismatch repair (MMR) is a highly conserved biological pathway that plays a key role in maintaining genomic stability. MMR corrects DNA mismatches generated during DNA replication, thereby preventing mutations from becoming permanent in dividing cells. MMR also suppresses homologous recombination and was recently shown to play a role in DNA damage signaling. Defects in MMR are associated with genome-wide instability, predisposition to certain types of cancer including HNPCC, resistance to certain chemotherapeutic agents, and abnormalities in meiosis and sterility in mammalian systems. The Escherichia coli MMR pathway has been extensively studied and is well characterized. In E. coli, the mismatch-activated MutS-MutL-ATP complex licenses MutH to incise the nearest unmethylated GATC sequence. UvrD and an exonuclease generate a gap. This gap is filled by pol III and DNA ligase. The GATC sites are then methylated by Dam. Several human MMR proteins have been identified based on their homology to E. coli MMR proteins. These include human homologs of MutS and MutL. Although E. coli MutS and MutL proteins are homodimers, human MutS and MutL homologs are heterodimers. The role of hemimethylated dGATC sites as a signal for strand discrimination is not conserved from E. coli to human. Human MMR is presumed to be nick-directed in vivo, and is thought to discriminate daughter and template strands using a strand-specific nick.

## Genes
* ligA_1 (ERS450000_01197): DNA ligase [K01972; EC 6.5.1.2]
* ligA_2 (ERS450000_05645): DNA ligase [K01972; EC 6.5.1.2]
* dnaE_1 (ERS450000_02313): DNA polymerase III subunit alpha [K02337; EC 2.7.7.7]
* bmrR_1 (ERS450000_02978): Multidrug-efflux transporter 1 regulator [K02338; EC 2.7.7.7]
* dnaN_1 (ERS450000_04184): DNA polymerase III subunit beta [K02338; EC 2.7.7.7]
* dnaN_2 (ERS450000_05957): DNA polymerase III subunit beta [K02338; EC 2.7.7.7]
* ERS450000_02721: DNA polymerase III%2C delta subunit [K02340; EC 2.7.7.7]
* dnaX_1 (ERS450000_03879): DNA polymerase III subunit tau [K02341; EC 2.7.7.7]
* polC_1 (ERS450000_02392): DNA polymerase III polC-type [K02342; EC 2.7.7.7]
* dnaQ (ERS450000_05340): DNA polymerase III subunit epsilon [K02342; EC 2.7.7.7]
* polC_2 (ERS450000_05904): DNA polymerase III polC-type [K02342; EC 2.7.7.7]
* dnaX_2 (ERS450000_03960): DNA polymerase III subunit tau [K02343; EC 2.7.7.7]
* ssb_2 (ERS450000_04286): Helix-destabilizing protein [K03111]
* xseA (ERS450000_05118): Exodeoxyribonuclease 7 large subunit [K03601; EC 3.1.11.6]
* ERS450000_05117: exodeoxyribonuclease VII small subunit [K03602; EC 3.1.11.6]
* pcrA_1 (ERS450000_04909): ATP-dependent DNA helicase pcrA [K03657; EC 5.6.2.4]
* pcrA_2 (ERS450000_05394): ATP-dependent DNA helicase pcrA [K03657; EC 5.6.2.4]
* pcrA_3 (ERS450000_05399): ATP-dependent DNA helicase pcrA [K03657; EC 5.6.2.4]
